Glycerophospholipid metabolism in an organism or community that the file does not name (part 1 of 2)
Subsystem of iS_1188 (pascalaldo/bigg_models_data), a genome-scale metabolic model of an organism or community that the file does not name. It holds 226 reactions and 24 genes.
The model file names no subsystems; reactions are grouped by the subsystem or pathway that their identifiers have in BiGG, VMH, KEGG or MetaCyc, so a group may be only a fragment of its pathway.

1. acyl-(acyl carrier protein):phosphate acyltransferase (C12:0) (ACPPAT120)
   Dodecanoyl-ACP (n-C12:0ACP) + H+ + Phosphate → acyl carrier protein + Dodecanoly-phosphate (n-C12:0)  (cytosol)
   Genes: S1178 and S1174

2. acyl-phosphate:glycerol-3-phosphate acyltransferase (C12:0) (APG3PAT120)
   Dodecanoly-phosphate (n-C12:0) + Glycerol 3-phosphate → 1-dodecanoyl-sn-glycerol 3-phosphate + H+ + Phosphate  (cytosol)
   Genes: S3305

3. 1-tetradecanoyl-sn-glycerol 3-phosphate O-acyltransferase (n-C12:0) (AGPAT120), EC 2.3.1.51
   1-dodecanoyl-sn-glycerol 3-phosphate + Dodecanoyl-ACP (n-C12:0ACP) → acyl carrier protein + 1,2-didodecanoyl-sn-glycerol 3-phosphate  (cytosol)
   Genes: S3266

4. CDP-diacylglycerol synthetase (n-C12:0) (DASYN120), EC 2.7.7.41
   CTP + H+ + 1,2-didodecanoyl-sn-glycerol 3-phosphate → CDP-1,2-didodecanoylglycerol + Diphosphate  (cytosol)
   Genes: S0168

5. CDP-Diacylglycerol pyrophostatase (n-C12:0) (CDAPPA120), EC 3.6.1.26
   CDP-1,2-didodecanoylglycerol + H2O → CMP + 2 H+ + 1,2-didodecanoyl-sn-glycerol 3-phosphate  (cytosol)
   Genes: S3751

6. Phosphatidate phosphatase (n-C12:0) (PAPA120)
   H2O + 1,2-didodecanoyl-sn-glycerol 3-phosphate → 1,2-Diacyl-sn-glycerol (didodecanoyl, n-C12:0) + Phosphate  (cytosol)
   Genes: S1365

7. diacylglycerol kinase (n-C12:0) (DAGK120)
   1,2-Diacyl-sn-glycerol (didodecanoyl, n-C12:0) + ATP → ADP + H+ + 1,2-didodecanoyl-sn-glycerol 3-phosphate  (cytosol)
   Genes: S3568

8. Phosphatidylglycerol synthase (n-C12:0) (PGSA120), EC 2.7.8.5
   CDP-1,2-didodecanoylglycerol + Glycerol 3-phosphate → CMP + H+ + Phosphatidylglycerophosphate (didodecanoyl, n-C12:0)  (cytosol)
   Genes: S2051

9. phosphatidylglycerol phosphate phosphatase (n-C14:0) (PGPP120), EC 3.1.3.27
   H2O + Phosphatidylglycerophosphate (didodecanoyl, n-C12:0) → Phosphatidylglycerol (didodecanoyl, n-C12:0) + Phosphate  (cytosol)
   Genes: S1365 or S0363

10. Lysophospholipase L2 (acyltransferase, 2-acyl-glycerophosphoethanolamine, n-C12:0) (LPLIPAL2ATE120)
   2-Acyl-sn-glycero-3-phosphoethanolamine (n-C12:0) + Phosphatidylglycerol (didodecanoyl, n-C12:0) → acyl phosphatidylglycerol (n-C12:0) + sn-Glycero-3-phosphoethanolamine  (cytosol)
   Genes: S3852

11. Glycerophosphodiester phosphodiesterase (Glycerophosphoethanolamine) (GPDDA2), EC 3.1.4.2, 3.1.4.46
   sn-Glycero-3-phosphoethanolamine + H2O → Ethanolamine + Glycerol 3-phosphate + H+  (cytosol)
   Genes: S4296

12. acyl-phosphate:glycerol-3-phosphate acyltransferase (C14:0) (APG3PAT140)
   Glycerol 3-phosphate + Tetradecanoyl-phosphate (n-C14:0) → 1-tetradecanoyl-sn-glycerol 3-phosphate + H+ + Phosphate  (cytosol)
   Genes: S3305

13. 1-tetradecanoyl-sn-glycerol 3-phosphate O-acyltransferase (n-C14:0) (AGPAT140), EC 2.3.1.51
   1-tetradecanoyl-sn-glycerol 3-phosphate + Myristoyl-ACP (n-C14:0ACP) → acyl carrier protein + 1,2-ditetradecanoyl-sn-glycerol 3-phosphate  (cytosol)
   Genes: S3266

14. CDP-diacylglycerol synthetase (n-C14:0) (DASYN140), EC 2.7.7.41
   CTP + H+ + 1,2-ditetradecanoyl-sn-glycerol 3-phosphate → CDP-1,2-ditetradecanoylglycerol + Diphosphate  (cytosol)
   Genes: S0168

15. CDP-Diacylglycerol pyrophostatase (n-C14:0) (CDAPPA140), EC 3.6.1.26
   CDP-1,2-ditetradecanoylglycerol + H2O → CMP + 2 H+ + 1,2-ditetradecanoyl-sn-glycerol 3-phosphate  (cytosol)
   Genes: S3751

16. Phosphatidate phosphatase (n-C14:0) (PAPA140)
   H2O + 1,2-ditetradecanoyl-sn-glycerol 3-phosphate → 1,2-Diacyl-sn-glycerol (ditetradecanoyl, n-C14:0) + Phosphate  (cytosol)
   Genes: S1365

17. diacylglycerol kinase (n-C14:0) (DAGK140)
   1,2-Diacyl-sn-glycerol (ditetradecanoyl, n-C14:0) + ATP → ADP + H+ + 1,2-ditetradecanoyl-sn-glycerol 3-phosphate  (cytosol)
   Genes: S3568

18. Phosphatidylglycerol synthase (n-C14:0) (PGSA140)
   CDP-1,2-ditetradecanoylglycerol + Glycerol 3-phosphate → CMP + H+ + Phosphatidylglycerophosphate (ditetradecanoyl, n-C14:0)  (cytosol)
   Genes: S2051

19. phosphatidylglycerol phosphate phosphatase (n-C14:0) (PGPP140)
   H2O + Phosphatidylglycerophosphate (ditetradecanoyl, n-C14:0) → Phosphatidylglycerol (ditetradecanoyl, n-C14:0) + Phosphate  (cytosol)
   Genes: S1365 or S0363

20. Lysophospholipase L2 (acyltransferase, 2-acyl-glycerophosphoethanolamine, n-C14:0) (LPLIPAL2ATE140)
   2-Acyl-sn-glycero-3-phosphoethanolamine (n-C14:0) + Phosphatidylglycerol (ditetradecanoyl, n-C14:0) → acyl phosphatidylglycerol (n-C14:0) + sn-Glycero-3-phosphoethanolamine  (cytosol)
   Genes: S3852

21. Lysophospholipase L2 (acyltransferase, 2-acyl-glycerophosphoglycerol, n-C14:0) (LPLIPAL2ATG140)
   2-Acyl-sn-glycero-3-phosphoglycerol (n-C14:0) + Phosphatidylglycerol (ditetradecanoyl, n-C14:0) → acyl phosphatidylglycerol (n-C14:0) + Glycerophosphoglycerol  (cytosol)
   Genes: S3852

22. Glycerophosphodiester phosphodiesterase (Glycerophosphoglycerol) (GPDDA4), EC 3.1.4.46
   Glycerophosphoglycerol + H2O → Glycerol 3-phosphate + Glycerol + H+  (cytosol)
   Genes: S4296

23. acyl-phosphate:glycerol-3-phosphate acyltransferase (C14:1) (APG3PAT141)
   Glycerol 3-phosphate + Tetradecanoyl-phosphate (n-C14:1) → 1-tetradec-7-enoyl-sn-glycerol 3-phosphate + H+ + Phosphate  (cytosol)
   Genes: S3305

24. 1-tetradec-7-enoyl-sn-glycerol 3-phosphate O-acyltransferase (n-C14:1) (AGPAT141), EC 2.3.1.51
   1-tetradec-7-enoyl-sn-glycerol 3-phosphate + cis-tetradec-7-enoyl-[acyl-carrier protein] (n-C14:1) → acyl carrier protein + 1,2-ditetradec-7-enoyl-sn-glycerol 3-phosphate  (cytosol)
   Genes: S3266

25. CDP-diacylglycerol synthetase (n-C14:1) (DASYN141), EC 2.7.7.41
   CTP + H+ + 1,2-ditetradec-7-enoyl-sn-glycerol 3-phosphate → CDP-1,2-ditetradec-7-enoylglycerol + Diphosphate  (cytosol)
   Genes: S0168

26. CDP-Diacylglycerol pyrophostatase (n-C14:1) (CDAPPA141), EC 3.6.1.26
   CDP-1,2-ditetradec-7-enoylglycerol + H2O → CMP + 2 H+ + 1,2-ditetradec-7-enoyl-sn-glycerol 3-phosphate  (cytosol)
   Genes: S3751

27. Phosphatidate phosphatase (n-C14:1) (PAPA141)
   H2O + 1,2-ditetradec-7-enoyl-sn-glycerol 3-phosphate → 1,2-Diacyl-sn-glycerol (ditetradec-7-enoyl, n-C14:1) + Phosphate  (cytosol)
   Genes: S1365

28. diacylglycerol kinase (n-C14:1) (DAGK141)
   1,2-Diacyl-sn-glycerol (ditetradec-7-enoyl, n-C14:1) + ATP → ADP + H+ + 1,2-ditetradec-7-enoyl-sn-glycerol 3-phosphate  (cytosol)
   Genes: S3568

29. Phosphatidylglycerol synthase (n-C14:1) (PGSA141)
   CDP-1,2-ditetradec-7-enoylglycerol + Glycerol 3-phosphate → CMP + H+ + Phosphatidylglycerophosphate (ditetradec-7-enoyl, n-C14:1)  (cytosol)
   Genes: S2051

30. phosphatidylglycerol phosphate phosphatase (n-C14:1) (PGPP141)
   H2O + Phosphatidylglycerophosphate (ditetradec-7-enoyl, n-C14:1) → Phosphatidylglycerol (ditetradec-7-enoyl, n-C14:1) + Phosphate  (cytosol)
   Genes: S1365 or S0363

31. Lysophospholipase L2 (acyltransferase, 2-acyl-glycerophosphoethanolamine, n-C14:1) (LPLIPAL2ATE141)
   2-Acyl-sn-glycero-3-phosphoethanolamine (n-C14:1) + Phosphatidylglycerol (ditetradec-7-enoyl, n-C14:1) → acyl phosphatidylglycerol (n-C14:1) + sn-Glycero-3-phosphoethanolamine  (cytosol)
   Genes: S3852

32. Lysophospholipase L2 (acyltransferase, 2-acyl-glycerophosphoglycerol, n-C14:1) (LPLIPAL2ATG141)
   2-Acyl-sn-glycero-3-phosphoglycerol (n-C14:1) + Phosphatidylglycerol (ditetradec-7-enoyl, n-C14:1) → acyl phosphatidylglycerol (n-C14:1) + Glycerophosphoglycerol  (cytosol)
   Genes: S3852

33. Phosphatidylserine syntase (n-C14:1) (PSSA141)
   CDP-1,2-ditetradec-7-enoylglycerol + L-Serine → CMP + H+ + phosphatidylserine (ditetradec-7-enoyl, n-C14:1)  (cytosol)
   Genes: S2820

34. Phosphatidylserine decarboxylase (n-C14:1) (PSD141)
   H+ + phosphatidylserine (ditetradec-7-enoyl, n-C14:1) → CO2 + phosphatidylethanolamine (ditetradec-7-enoyl, n-C14:1)  (cytosol)
   Genes: S4582

35. acyl-phosphate:glycerol-3-phosphate acyltransferase (C16:0) (APG3PAT160)
   Glycerol 3-phosphate + Hexadecanoyl-phosphate (n-C16:0) → 1-hexadecanoyl-sn-glycerol 3-phosphate + H+ + Phosphate  (cytosol)
   Genes: S3305

36. 1-hexadecanoyl-sn-glycerol 3-phosphate O-acyltransferase (n-C16:0) (AGPAT160), EC 2.3.1.51
   1-hexadecanoyl-sn-glycerol 3-phosphate + Palmitoyl-ACP (n-C16:0ACP) → acyl carrier protein + 1,2-dihexadecanoyl-sn-glycerol 3-phosphate  (cytosol)
   Genes: S3266

37. CDP-diacylglycerol synthetase (n-C16:0) (DASYN160), EC 2.7.7.41
   CTP + H+ + 1,2-dihexadecanoyl-sn-glycerol 3-phosphate → CDP-1,2-dihexadecanoylglycerol + Diphosphate  (cytosol)
   Genes: S0168

38. CDP-Diacylglycerol pyrophostatase (n-C16:0) (CDAPPA160), EC 3.6.1.26
   CDP-1,2-dihexadecanoylglycerol + H2O → CMP + 2 H+ + 1,2-dihexadecanoyl-sn-glycerol 3-phosphate  (cytosol)
   Genes: S3751

39. Phosphatidate phosphatase (n-C16:0) (PAPA160), EC 3.1.3.4
   H2O + 1,2-dihexadecanoyl-sn-glycerol 3-phosphate → 1,2-Diacyl-sn-glycerol (dihexadecanoyl, n-C16:0) + Phosphate  (cytosol)
   Genes: S1365

40. diacylglycerol kinase (n-C16:0) (DAGK160), EC 2.7.1.107
   1,2-Diacyl-sn-glycerol (dihexadecanoyl, n-C16:0) + ATP → ADP + H+ + 1,2-dihexadecanoyl-sn-glycerol 3-phosphate  (cytosol)
   Genes: S3568

41. Phosphatidylglycerol synthase (n-C16:0) (PGSA160), EC 2.7.8.5
   CDP-1,2-dihexadecanoylglycerol + Glycerol 3-phosphate → CMP + H+ + Phosphatidylglycerophosphate (dihexadecanoyl, n-C16:0)  (cytosol)
   Genes: S2051

42. phosphatidylglycerol phosphate phosphatase (n-C16:0) (PGPP160), EC 3.1.3.27
   H2O + Phosphatidylglycerophosphate (dihexadecanoyl, n-C16:0) → Phosphatidylglycerol (dihexadecanoyl, n-C16:0) + Phosphate  (cytosol)
   Genes: S0363 or S1365

43. Lysophospholipase L2 (acyltransferase, 2-acyl-glycerophosphoethanolamine, n-C16:0) (LPLIPAL2ATE160)
   2-Acyl-sn-glycero-3-phosphoethanolamine (n-C16:0) + Phosphatidylglycerol (dihexadecanoyl, n-C16:0) → acyl phosphatidylglycerol (n-C16:0) + sn-Glycero-3-phosphoethanolamine  (cytosol)
   Genes: S3852

44. Lysophospholipase L2 (acyltransferase, 2-acyl-glycerophosphoglycerol, n-C16:0) (LPLIPAL2ATG160)
   2-Acyl-sn-glycero-3-phosphoglycerol (n-C16:0) + Phosphatidylglycerol (dihexadecanoyl, n-C16:0) → acyl phosphatidylglycerol (n-C16:0) + Glycerophosphoglycerol  (cytosol)
   Genes: S3852

45. Phosphatidylserine syntase (n-C16:0) (PSSA160), EC 2.7.8.8
   CDP-1,2-dihexadecanoylglycerol + L-Serine → CMP + H+ + phosphatidylserine (dihexadecanoyl, n-C16:0)  (cytosol)
   Genes: S2820

46. Phosphatidylserine decarboxylase (n-C16:0) (PSD160), EC 4.1.1.65
   H+ + phosphatidylserine (dihexadecanoyl, n-C16:0) → CO2 + phosphatidylethanolamine (dihexadecanoyl, n-C16:0)  (cytosol)
   Genes: S4582

47. acyl-phosphate:glycerol-3-phosphate acyltransferase (C16:1) (APG3PAT161)
   Glycerol 3-phosphate + Hexadecanoyl-phosphate (n-C16:1) → 1-hexadec-9-enoyl-sn-glycerol 3-phosphate + H+ + Phosphate  (cytosol)
   Genes: S3305

48. 1-hexadec-7-enoyl-sn-glycerol 3-phosphate O-acyltransferase (n-C16:1) (AGPAT161), EC 2.3.1.51
   1-hexadec-9-enoyl-sn-glycerol 3-phosphate + cis-hexadec-9-enoyl-[acyl-carrier protein] (n-C16:1) → acyl carrier protein + 1,2-dihexadec-9-enoyl-sn-glycerol 3-phosphate  (cytosol)
   Genes: S3266

49. CDP-diacylglycerol synthetase (n-C16:1) (DASYN161), EC 2.7.7.41
   CTP + H+ + 1,2-dihexadec-9-enoyl-sn-glycerol 3-phosphate → CDP-1,2-dihexadec-9-enoylglycerol + Diphosphate  (cytosol)
   Genes: S0168

50. CDP-Diacylglycerol pyrophostatase (n-C16:1) (CDAPPA161), EC 3.6.1.26
   CDP-1,2-dihexadec-9-enoylglycerol + H2O → CMP + 2 H+ + 1,2-dihexadec-9-enoyl-sn-glycerol 3-phosphate  (cytosol)
   Genes: S3751

51. Phosphatidate phosphatase (n-C16:1) (PAPA161)
   H2O + 1,2-dihexadec-9-enoyl-sn-glycerol 3-phosphate → 1,2-Diacyl-sn-glycerol (dihexadec-9-enoyl, n-C16:1) + Phosphate  (cytosol)
   Genes: S1365

52. diacylglycerol kinase (n-C16:1) (DAGK161)
   1,2-Diacyl-sn-glycerol (dihexadec-9-enoyl, n-C16:1) + ATP → ADP + H+ + 1,2-dihexadec-9-enoyl-sn-glycerol 3-phosphate  (cytosol)
   Genes: S3568

53. Phosphatidylglycerol synthase (n-C16:1) (PGSA161), EC 2.7.8.5
   CDP-1,2-dihexadec-9-enoylglycerol + Glycerol 3-phosphate → CMP + H+ + Phosphatidylglycerophosphate (dihexadec-9-enoyl, n-C16:1)  (cytosol)
   Genes: S2051

54. phosphatidylglycerol phosphate phosphatase (n-C16:1) (PGPP161), EC 3.1.3.27
   H2O + Phosphatidylglycerophosphate (dihexadec-9-enoyl, n-C16:1) → Phosphatidylglycerol (dihexadec-9-enoyl, n-C16:1) + Phosphate  (cytosol)
   Genes: S1365 or S0363

55. cyclopropane fatty acid synthase (Phosphatidylglycerol, n-C16:0) (CFAS160G), EC 2.1.1.79
   2 S-Adenosyl-L-methionine + Phosphatidylglycerol (dihexadec-9-enoyl, n-C16:1) → 2 S-Adenosyl-L-homocysteine + cyclopropane phosphatidylglycerol (dihexadec-9,10-cyclo-anoyl, n-C16:0 cyclo) + 2 H+  (cytosol)
   Genes: S1821

56. Lysophospholipase L2 (acyltransferase, 2-acyl-glycerophosphoethanolamine, n-C16:1) (LPLIPAL2ATE161)
   2-Acyl-sn-glycero-3-phosphoethanolamine (n-C16:1) + Phosphatidylglycerol (dihexadec-9-enoyl, n-C16:1) → acyl phosphatidylglycerol (n-C16:1) + sn-Glycero-3-phosphoethanolamine  (cytosol)
   Genes: S3852

57. Lysophospholipase L2 (acyltransferase, 2-acyl-glycerophosphoglycerol, n-C16:1) (LPLIPAL2ATG161)
   2-Acyl-sn-glycero-3-phosphoglycerol (n-C16:1) + Phosphatidylglycerol (dihexadec-9-enoyl, n-C16:1) → acyl phosphatidylglycerol (n-C16:1) + Glycerophosphoglycerol  (cytosol)
   Genes: S3852

58. Phosphatidylserine syntase (n-C16:1) (PSSA161), EC 2.7.8.8
   CDP-1,2-dihexadec-9-enoylglycerol + L-Serine → CMP + H+ + phosphatidylserine (dihexadec-9-enoyl, n-C16:1)  (cytosol)
   Genes: S2820

59. Phosphatidylserine decarboxylase (n-C16:1) (PSD161), EC 4.1.1.65
   H+ + phosphatidylserine (dihexadec-9-enoyl, n-C16:1) → CO2 + phosphatidylethanolamine (dihexadec-9enoyl, n-C16:1)  (cytosol)
   Genes: S4582

60. cyclopropane fatty acid synthase (Phosphatidylethanolamine, n-C16:0) (CFAS160E), EC 2.1.1.79
   2 S-Adenosyl-L-methionine + phosphatidylethanolamine (dihexadec-9enoyl, n-C16:1) → 2 S-Adenosyl-L-homocysteine + cyclopropane phosphatidylethanolamine (dihexadec-9,10-cyclo-anoyl, n-C16:0 cyclo) + 2 H+  (cytosol)
   Genes: S1821

61. acyl-phosphate:glycerol-3-phosphate acyltransferase (C18:0) (APG3PAT180)
   Glycerol 3-phosphate + Octadecanoyl-phosphate (n-C18:0) → 1-octadecanoyl-sn-glycerol 3-phosphate + H+ + Phosphate  (cytosol)
   Genes: S3305

62. 1-octadecanoyl-sn-glycerol 3-phosphate O-acyltransferase (n-C18:0) (AGPAT180), EC 2.3.1.51
   1-octadecanoyl-sn-glycerol 3-phosphate + Octadecanoyl-ACP (n-C18:0ACP) → acyl carrier protein + 1,2-dioctadecanoyl-sn-glycerol 3-phosphate  (cytosol)
   Genes: S3266

63. CDP-diacylglycerol synthetase (n-C18:0) (DASYN180), EC 2.7.7.41
   CTP + H+ + 1,2-dioctadecanoyl-sn-glycerol 3-phosphate → CDP-1,2-dioctadecanoylglycerol + Diphosphate  (cytosol)
   Genes: S0168

64. CDP-Diacylglycerol pyrophostatase (n-C18:0) (CDAPPA180), EC 3.6.1.26
   CDP-1,2-dioctadecanoylglycerol + H2O → CMP + 2 H+ + 1,2-dioctadecanoyl-sn-glycerol 3-phosphate  (cytosol)
   Genes: S3751

65. Phosphatidate phosphatase (n-C18:0) (PAPA180)
   H2O + 1,2-dioctadecanoyl-sn-glycerol 3-phosphate → 1,2-Diacyl-sn-glycerol (dioctadecanoyl, n-C18:0) + Phosphate  (cytosol)
   Genes: S1365

66. diacylglycerol kinase (n-C18:0) (DAGK180)
   1,2-Diacyl-sn-glycerol (dioctadecanoyl, n-C18:0) + ATP → ADP + H+ + 1,2-dioctadecanoyl-sn-glycerol 3-phosphate  (cytosol)
   Genes: S3568

67. Phosphatidylglycerol synthase (n-C18:0) (PGSA180), EC 2.7.8.5
   CDP-1,2-dioctadecanoylglycerol + Glycerol 3-phosphate → CMP + H+ + Phosphatidylglycerophosphate (dioctadecanoyl, n-C18:0)  (cytosol)
   Genes: S2051

68. phosphatidylglycerol phosphate phosphatase (n-C18:0) (PGPP180), EC 3.1.3.27
   H2O + Phosphatidylglycerophosphate (dioctadecanoyl, n-C18:0) → Phosphatidylglycerol (dioctadecanoyl, n-C18:0) + Phosphate  (cytosol)
   Genes: S0363 or S1365

69. Lysophospholipase L2 (acyltransferase, 2-acyl-glycerophosphoethanolamine, n-C18:0) (LPLIPAL2ATE180)
   2-Acyl-sn-glycero-3-phosphoethanolamine (n-C18:0) + Phosphatidylglycerol (dioctadecanoyl, n-C18:0) → acyl phosphatidylglycerol (n-C18:0) + sn-Glycero-3-phosphoethanolamine  (cytosol)
   Genes: S3852

70. Lysophospholipase L2 (acyltransferase, 2-acyl-glycerophosphoglycerol, n-C18:0) (LPLIPAL2ATG180)
   2-Acyl-sn-glycero-3-phosphoglycerol (n-C18:0) + Phosphatidylglycerol (dioctadecanoyl, n-C18:0) → acyl phosphatidylglycerol (n-C18:0) + Glycerophosphoglycerol  (cytosol)
   Genes: S3852

71. Phosphatidylserine syntase (n-C18:0) (PSSA180), EC 2.7.8.8
   CDP-1,2-dioctadecanoylglycerol + L-Serine → CMP + H+ + phosphatidylserine (dioctadecanoyl, n-C18:0)  (cytosol)
   Genes: S2820

72. Phosphatidylserine decarboxylase (n-C18:0) (PSD180), EC 4.1.1.65
   H+ + phosphatidylserine (dioctadecanoyl, n-C18:0) → CO2 + phosphatidylethanolamine (dioctadecanoyl, n-C18:0)  (cytosol)
   Genes: S4582

73. acyl-phosphate:glycerol-3-phosphate acyltransferase (C18:1) (APG3PAT181)
   Glycerol 3-phosphate + Octadecanoyl-phosphate (n-C18:1) → 1-octadec-11-enoyl-sn-glycerol 3-phosphate + H+ + Phosphate  (cytosol)
   Genes: S3305

74. 1-octadec-7-enoyl-sn-glycerol 3-phosphate O-acyltransferase (n-C18:1) (AGPAT181), EC 2.3.1.51
   1-octadec-11-enoyl-sn-glycerol 3-phosphate + cis-octadec-11-enoyl-[acyl-carrier protein] (n-C18:1) → acyl carrier protein + 1,2-dioctadec-11-enoyl-sn-glycerol 3-phosphate  (cytosol)
   Genes: S3266

75. CDP-diacylglycerol synthetase (n-C18:1) (DASYN181), EC 2.7.7.41
   CTP + H+ + 1,2-dioctadec-11-enoyl-sn-glycerol 3-phosphate → CDP-1,2-dioctadec-11-enoylglycerol + Diphosphate  (cytosol)
   Genes: S0168

76. CDP-Diacylglycerol pyrophostatase (n-C18:1) (CDAPPA181), EC 3.6.1.26
   CDP-1,2-dioctadec-11-enoylglycerol + H2O → CMP + 2 H+ + 1,2-dioctadec-11-enoyl-sn-glycerol 3-phosphate  (cytosol)
   Genes: S3751

77. Phosphatidate phosphatase (n-C18:1) (PAPA181)
   H2O + 1,2-dioctadec-11-enoyl-sn-glycerol 3-phosphate → 1,2-Diacyl-sn-glycerol (dioctadec-11-enoyl, n-C18:1) + Phosphate  (cytosol)
   Genes: S1365

78. diacylglycerol kinase (n-C18:1) (DAGK181)
   1,2-Diacyl-sn-glycerol (dioctadec-11-enoyl, n-C18:1) + ATP → ADP + H+ + 1,2-dioctadec-11-enoyl-sn-glycerol 3-phosphate  (cytosol)
   Genes: S3568

79. Phosphatidylglycerol synthase (n-C18:1) (PGSA181), EC 2.7.8.5
   CDP-1,2-dioctadec-11-enoylglycerol + Glycerol 3-phosphate → CMP + H+ + Phosphatidylglycerophosphate (dioctadec-11-enoyl, n-C18:1)  (cytosol)
   Genes: S2051

80. phosphatidylglycerol phosphate phosphatase (n-C18:1) (PGPP181), EC 3.1.3.27
   H2O + Phosphatidylglycerophosphate (dioctadec-11-enoyl, n-C18:1) → Phosphatidylglycerol (dioctadec-11-enoyl, n-C18:1) + Phosphate  (cytosol)
   Genes: S1365 or S0363

81. cyclopropane fatty acid synthase (Phosphatidylglycerol, n-C18:0) (CFAS180G), EC 2.1.1.79
   2 S-Adenosyl-L-methionine + Phosphatidylglycerol (dioctadec-11-enoyl, n-C18:1) → 2 S-Adenosyl-L-homocysteine + cyclopropane phosphatidylglycerol (dioctadec-11,12-cyclo-anoyl, n-C18:0 cyclo) + 2 H+  (cytosol)
   Genes: S1821

82. Lysophospholipase L2 (acyltransferase, 2-acyl-glycerophosphoethanolamine, n-C18:1) (LPLIPAL2ATE181)
   2-Acyl-sn-glycero-3-phosphoethanolamine (n-C18:1) + Phosphatidylglycerol (dioctadec-11-enoyl, n-C18:1) → acyl phosphatidylglycerol (n-C18:1) + sn-Glycero-3-phosphoethanolamine  (cytosol)
   Genes: S3852

83. Lysophospholipase L2 (acyltransferase, 2-acyl-glycerophosphoglycerol, n-C18:1) (LPLIPAL2ATG181)
   2-Acyl-sn-glycero-3-phosphoglycerol (n-C18:1) + Phosphatidylglycerol (dioctadec-11-enoyl, n-C18:1) → acyl phosphatidylglycerol (n-C18:1) + Glycerophosphoglycerol  (cytosol)
   Genes: S3852

84. Phosphatidylserine syntase (n-C18:1) (PSSA181), EC 2.7.8.8
   CDP-1,2-dioctadec-11-enoylglycerol + L-Serine → CMP + H+ + phosphatidylserine (dioctadec-11-enoyl, n-C18:1)  (cytosol)
   Genes: S2820

85. Phosphatidylserine decarboxylase (n-C18:1) (PSD181), EC 4.1.1.65
   H+ + phosphatidylserine (dioctadec-11-enoyl, n-C18:1) → CO2 + phosphatidylethanolamine (dioctadec-11-enoyl, n-C18:1)  (cytosol)
   Genes: S4582

86. cyclopropane fatty acid synthase (Phosphatidylethanolamine, n-C18:0) (CFAS180E), EC 2.1.1.79
   2 S-Adenosyl-L-methionine + phosphatidylethanolamine (dioctadec-11-enoyl, n-C18:1) → 2 S-Adenosyl-L-homocysteine + cyclopropane phosphatidylethanolamine (dioctadec-11,12-cyclo-anoyl, n-C18:0 cyclo) + 2 H+  (cytosol)
   Genes: S1821

87. glycerol-3-phosphate acyltransferase (C12:0) (G3PAT120), EC 2.3.1.15
   Dodecanoyl-ACP (n-C12:0ACP) + Glycerol 3-phosphate → 1-dodecanoyl-sn-glycerol 3-phosphate + acyl carrier protein  (cytosol)
   Genes: S1178 and S3567

88. glycerol-3-phosphate acyltransferase (C14:0) (G3PAT140), EC 2.3.1.15
   Glycerol 3-phosphate + Myristoyl-ACP (n-C14:0ACP) → 1-tetradecanoyl-sn-glycerol 3-phosphate + acyl carrier protein  (cytosol)
   Genes: S1178 and S3567

89. glycerol-3-phosphate acyltransferase (C14:1) (G3PAT141), EC 2.3.1.15
   Glycerol 3-phosphate + cis-tetradec-7-enoyl-[acyl-carrier protein] (n-C14:1) → 1-tetradec-7-enoyl-sn-glycerol 3-phosphate + acyl carrier protein  (cytosol)
   Genes: S1178 and S3567

90. glycerol-3-phosphate acyltransferase (C16:0) (G3PAT160), EC 2.3.1.15
   Glycerol 3-phosphate + Palmitoyl-ACP (n-C16:0ACP) → 1-hexadecanoyl-sn-glycerol 3-phosphate + acyl carrier protein  (cytosol)
   Genes: S1178 and S3567

91. glycerol-3-phosphate acyltransferase (C16:1) (G3PAT161), EC 2.3.1.15
   Glycerol 3-phosphate + cis-hexadec-9-enoyl-[acyl-carrier protein] (n-C16:1) → 1-hexadec-9-enoyl-sn-glycerol 3-phosphate + acyl carrier protein  (cytosol)
   Genes: S1178 and S3567

92. glycerol-3-phosphate acyltransferase (C18:0) (G3PAT180), EC 2.3.1.15
   Glycerol 3-phosphate + Octadecanoyl-ACP (n-C18:0ACP) → 1-octadecanoyl-sn-glycerol 3-phosphate + acyl carrier protein  (cytosol)
   Genes: S1178 and S3567

93. glycerol-3-phosphate acyltransferase (C18:1) (G3PAT181), EC 2.3.1.15
   Glycerol 3-phosphate + cis-octadec-11-enoyl-[acyl-carrier protein] (n-C18:1) → 1-octadec-11-enoyl-sn-glycerol 3-phosphate + acyl carrier protein  (cytosol)
   Genes: S1178 and S3567

94. Phosphatidylserine syntase (n-C14:0) (PSSA140)
   CDP-1,2-ditetradecanoylglycerol + L-Serine → CMP + H+ + phosphatidylserine (ditetradecanoyl, n-C14:0)  (cytosol)
   Genes: S2820

95. Phosphatidylserine decarboxylase (n-C14:0) (PSD140)
   H+ + phosphatidylserine (ditetradecanoyl, n-C14:0) → CO2 + phosphatidylethanolamine (ditetradecanoyl, n-C14:0)  (cytosol)
   Genes: S4582

96. Lysophospholipase L2 (acyltransferase, 2-acyl-glycerophosphoglycerol, n-C12:0) (LPLIPAL2ATG120)
   2-Acyl-sn-glycero-3-phosphoglycerol (n-C12:0) + Phosphatidylglycerol (didodecanoyl, n-C12:0) → acyl phosphatidylglycerol (n-C12:0) + Glycerophosphoglycerol  (cytosol)
   Genes: S3852

97. Phosphatidylserine syntase (n-C12:0) (PSSA120), EC 2.7.8.8
   CDP-1,2-didodecanoylglycerol + L-Serine → CMP + H+ + phosphatidylserine (didodecanoyl, n-C12:0)  (cytosol)
   Genes: S2820

98. Phosphatidylserine decarboxylase (n-C12:0) (PSD120), EC 4.1.1.65
   H+ + phosphatidylserine (didodecanoyl, n-C12:0) → CO2 + phosphatidylethanolamine (didodecanoyl, n-C12:0)  (cytosol)
   Genes: S4582

99. acylphosphatase (C12:0) (APH120)
   Dodecanoly-phosphate (n-C12:0) + H2O → Dodecanoate (n-C12:0) + 2 H+ + Phosphate  (cytosol)
   Genes: S1036

100. 2-acyl-glycerophospho-ethanolamine acyltransferase (n-C12:0) (2AGPEAT120)
   2-Acyl-sn-glycero-3-phosphoethanolamine (n-C12:0) + ATP + Dodecanoate (n-C12:0) → AMP + phosphatidylethanolamine (didodecanoyl, n-C12:0) + Diphosphate  (cytosol)
   Genes: S3044

101. 2-acyl-glycerophospho-glycerol acyltransferase (n-C12:0) (2AGPGAT120)
   2-Acyl-sn-glycero-3-phosphoglycerol (n-C12:0) + ATP + Dodecanoate (n-C12:0) → AMP + Phosphatidylglycerol (didodecanoyl, n-C12:0) + Diphosphate  (cytosol)
   Genes: S3044

102. acyl-(acyl carrier protein):phosphate acyltransferase (C14:0) (ACPPAT140)
   H+ + Myristoyl-ACP (n-C14:0ACP) + Phosphate → acyl carrier protein + Tetradecanoyl-phosphate (n-C14:0)  (cytosol)
   Genes: S1178 and S1174

103. acylphosphatase (C14:0) (APH140)
   H2O + Tetradecanoyl-phosphate (n-C14:0) → 2 H+ + Phosphate + tetradecanoate (n-C14:0)  (cytosol)
   Genes: S1036

104. 2-acyl-glycerophospho-ethanolamine acyltransferase (n-C14:0) (2AGPEAT140)
   2-Acyl-sn-glycero-3-phosphoethanolamine (n-C14:0) + ATP + tetradecanoate (n-C14:0) → AMP + phosphatidylethanolamine (ditetradecanoyl, n-C14:0) + Diphosphate  (cytosol)
   Genes: S3044

105. 2-acyl-glycerophospho-glycerol acyltransferase (n-C14:0) (2AGPGAT140)
   2-Acyl-sn-glycero-3-phosphoglycerol (n-C14:0) + ATP + tetradecanoate (n-C14:0) → AMP + Phosphatidylglycerol (ditetradecanoyl, n-C14:0) + Diphosphate  (cytosol)
   Genes: S3044

106. acyl-(acyl carrier protein):phosphate acyltransferase (C14:1) (ACPPAT141)
   H+ + Phosphate + cis-tetradec-7-enoyl-[acyl-carrier protein] (n-C14:1) → acyl carrier protein + Tetradecanoyl-phosphate (n-C14:1)  (cytosol)
   Genes: S1178 and S1174

107. acylphosphatase (C14:1) (APH141)
   H2O + Tetradecanoyl-phosphate (n-C14:1) → 2 H+ + Phosphate + tetradecenoate (n-C14:1)  (cytosol)
   Genes: S1036

108. 2-acyl-glycerophospho-ethanolamine acyltransferase (n-C14:1) (2AGPEAT141)
   2-Acyl-sn-glycero-3-phosphoethanolamine (n-C14:1) + ATP + tetradecenoate (n-C14:1) → AMP + phosphatidylethanolamine (ditetradec-7-enoyl, n-C14:1) + Diphosphate  (cytosol)
   Genes: S3044

109. 2-acyl-glycerophospho-glycerol acyltransferase (n-C14:1) (2AGPGAT141)
   2-Acyl-sn-glycero-3-phosphoglycerol (n-C14:1) + ATP + tetradecenoate (n-C14:1) → AMP + Phosphatidylglycerol (ditetradec-7-enoyl, n-C14:1) + Diphosphate  (cytosol)
   Genes: S3044

110. acyl-(acyl carrier protein):phosphate acyltransferase (C16:0) (ACPPAT160)
   H+ + Palmitoyl-ACP (n-C16:0ACP) + Phosphate → acyl carrier protein + Hexadecanoyl-phosphate (n-C16:0)  (cytosol)
   Genes: S1178 and S1174

111. acylphosphatase (C16:0) (APH160)
   H2O + Hexadecanoyl-phosphate (n-C16:0) → 2 H+ + Hexadecanoate (n-C16:0) + Phosphate  (cytosol)
   Genes: S1036

112. 2-acyl-glycerophospho-ethanolamine acyltransferase (n-C16:0) (2AGPEAT160), EC 2.3.1.40
   2-Acyl-sn-glycero-3-phosphoethanolamine (n-C16:0) + ATP + Hexadecanoate (n-C16:0) → AMP + phosphatidylethanolamine (dihexadecanoyl, n-C16:0) + Diphosphate  (cytosol)
   Genes: S3044

113. 2-acyl-glycerophospho-glycerol acyltransferase (n-C16:0) (2AGPGAT160)
   2-Acyl-sn-glycero-3-phosphoglycerol (n-C16:0) + ATP + Hexadecanoate (n-C16:0) → AMP + Phosphatidylglycerol (dihexadecanoyl, n-C16:0) + Diphosphate  (cytosol)
   Genes: S3044

114. acyl-(acyl carrier protein):phosphate acyltransferase (C16:1) (ACPPAT161)
   H+ + cis-hexadec-9-enoyl-[acyl-carrier protein] (n-C16:1) + Phosphate → acyl carrier protein + Hexadecanoyl-phosphate (n-C16:1)  (cytosol)
   Genes: S1178 and S1174